Path2Models BMID000000140499: Glycerolipid metabolism (part 10 of 10)
Organism: Bacillus cereus (strain AH820)
14 reactions and 5727 genes.
The model assigns no subsystems; reactions are grouped by the KEGG pathway of their KEGG reaction, so a group may be only a fragment of its pathway. Arrows are two-way because the pipeline did not curate directions.

(continued) or MetaCyc_GHSL_1385_MONOMER_5404 or MetaCyc_GHSL_1385_MONOMER_5405 or MetaCyc_GHSL_1385_MONOMER_5406 or MetaCyc_GHSL_1385_MONOMER_5407 or MetaCyc_GHSL_1385_MONOMER_5408 or MetaCyc_GHSL_1385_MONOMER_5409 or MetaCyc_GHSL_1385_MONOMER_5410 or MetaCyc_GHSL_1385_MONOMER_5411 or MetaCyc_GHSL_1385_MONOMER_5412 or MetaCyc_GHSL_1385_MONOMER_5413 or MetaCyc_GHSL_1385_MONOMER_5414 or MetaCyc_GHSL_1385_MONOMER_5415 or MetaCyc_GHSL_1385_MONOMER_5416 or MetaCyc_GHSL_1385_MONOMER_5417 or MetaCyc_GHSL_1385_MONOMER_5418 or MetaCyc_GHSL_1385_MONOMER_5419 or MetaCyc_GHSL_1385_MONOMER_5420 or MetaCyc_GHSL_1385_MONOMER_5421 or MetaCyc_GHSL_1385_MONOMER_5422 or MetaCyc_GHSL_1385_MONOMER_5423 or MetaCyc_GHSL_1385_MONOMER_5424 or MetaCyc_GHSL_1385_MONOMER_5425 or MetaCyc_GHSL_1385_MONOMER_5426 or MetaCyc_GHSL_1385_MONOMER_5427 or MetaCyc_GHSL_1385_MONOMER_5428 or MetaCyc_GHSL_1385_MONOMER_5429 or MetaCyc_GHSL_1385_MONOMER_5430 or MetaCyc_GHSL_1385_MONOMER_5431 or MetaCyc_GHSL_1385_MONOMER_5432 or MetaCyc_GHSL_1385_MONOMER_5433 or MetaCyc_GHSL_1385_MONOMER_5434 or MetaCyc_GHSL_1385_MONOMER_5435 or MetaCyc_GHSL_1385_MONOMER_5436 or MetaCyc_GHSL_1385_MONOMER_5437 or MetaCyc_GHSL_1385_MONOMER_5438 or MetaCyc_GHSL_1385_MONOMER_5439 or MetaCyc_GHSL_1385_MONOMER_5440 or MetaCyc_GHSL_1385_MONOMER_5441 or MetaCyc_GHSL_1385_MONOMER_5442 or MetaCyc_GHSL_1385_MONOMER_5443 or MetaCyc_GHSL_1385_MONOMER_5444 or MetaCyc_GHSL_1385_MONOMER_5445 or MetaCyc_GHSL_1385_MONOMER_5446 or MetaCyc_GHSL_1385_MONOMER_5447 or MetaCyc_GHSL_1385_MONOMER_5448 or MetaCyc_GHSL_1385_MONOMER_5449 or MetaCyc_GHSL_1385_MONOMER_5450 or MetaCyc_GHSL_1385_MONOMER_5451 or MetaCyc_GHSL_1385_MONOMER_5452 or MetaCyc_GHSL_1385_MONOMER_5453 or MetaCyc_GHSL_1385_MONOMER_5454 or MetaCyc_GHSL_1385_MONOMER_5455 or MetaCyc_GHSL_1385_MONOMER_5456 or MetaCyc_GHSL_1385_MONOMER_5457 or MetaCyc_GHSL_1385_MONOMER_5458 or MetaCyc_GHSL_1385_MONOMER_5459 or MetaCyc_GHSL_1385_MONOMER_5460 or MetaCyc_GHSL_1385_MONOMER_5461 or MetaCyc_GHSL_1385_MONOMER_5462 or MetaCyc_GHSL_1385_MONOMER_5463 or MetaCyc_GHSL_1385_MONOMER_5464 or MetaCyc_GHSL_1385_MONOMER_5465 or MetaCyc_GHSL_1385_MONOMER_5466 or MetaCyc_GHSL_1385_MONOMER_5467 or MetaCyc_GHSL_1385_MONOMER_5468 or MetaCyc_GHSL_1385_MONOMER_5469 or MetaCyc_GHSL_1385_MONOMER_5470 or MetaCyc_GHSL_1385_MONOMER_5471 or MetaCyc_GHSL_1385_MONOMER_5472 or MetaCyc_GHSL_1385_MONOMER_5473 or MetaCyc_GHSL_1385_MONOMER_5474 or MetaCyc_GHSL_1385_MONOMER_5475 or MetaCyc_GHSL_1385_MONOMER_5476 or MetaCyc_GHSL_1385_MONOMER_5477 or MetaCyc_GHSL_1385_MONOMER_5478 or MetaCyc_GHSL_1385_MONOMER_5479 or MetaCyc_GHSL_1385_MONOMER_5480 or MetaCyc_GHSL_1385_MONOMER_5481 or MetaCyc_GHSL_1385_MONOMER_5482 or MetaCyc_GHSL_1385_MONOMER_5483 or MetaCyc_GHSL_1385_MONOMER_5484 or MetaCyc_GHSL_1385_MONOMER_5485 or MetaCyc_GHSL_1385_MONOMER_5486 or MetaCyc_GHSL_1385_MONOMER_5487 or MetaCyc_GHSL_1385_MONOMER_5488 or MetaCyc_GHSL_1385_MONOMER_5489 or MetaCyc_GHSL_1385_MONOMER_5490 or MetaCyc_GHSL_1385_MONOMER_5491 or MetaCyc_GHSL_1385_MONOMER_5492 or MetaCyc_GHSL_1385_MONOMER_5493 or MetaCyc_GHSL_1385_MONOMER_5494 or MetaCyc_GHSL_1385_MONOMER_5495 or MetaCyc_GHSL_1385_MONOMER_5496 or MetaCyc_GHSL_1385_MONOMER_5497 or MetaCyc_GHSL_1385_MONOMER_5498 or MetaCyc_GHSL_1385_MONOMER_5499 or MetaCyc_GHSL_1385_MONOMER_5500 or MetaCyc_GHSL_1385_MONOMER_5501 or MetaCyc_GHSL_1385_MONOMER_5502 or MetaCyc_GHSL_1385_MONOMER_5503 or MetaCyc_GHSL_1385_MONOMER_5504 or MetaCyc_GHSL_1385_MONOMER_5505 or MetaCyc_GHSL_1385_MONOMER_5506 or MetaCyc_GHSL_1385_MONOMER_5507 or MetaCyc_GHSL_1385_MONOMER_5508 or MetaCyc_GHSL_1385_MONOMER_5509 or MetaCyc_GHSL_1385_MONOMER_5510 or MetaCyc_GHSL_1385_MONOMER_5511 or MetaCyc_GHSL_1385_MONOMER_5512 or MetaCyc_GHSL_1385_MONOMER_5513 or MetaCyc_GHSL_1385_MONOMER_5514 or MetaCyc_GHSL_1385_MONOMER_5515 or MetaCyc_GHSL_1385_MONOMER_5516 or MetaCyc_GHSL_1385_MONOMER_5517 or MetaCyc_GHSL_1385_MONOMER_5518 or MetaCyc_GHSL_1385_MONOMER_5519 or MetaCyc_GHSL_1385_MONOMER_5520 or MetaCyc_GHSL_1385_MONOMER_5521 or MetaCyc_GHSL_1385_MONOMER_5522 or MetaCyc_GHSL_1385_MONOMER_5523 or MetaCyc_GHSL_1385_MONOMER_5524 or MetaCyc_GHSL_1385_MONOMER_5525 or MetaCyc_GHSL_1385_MONOMER_5526 or MetaCyc_GHSL_1385_MONOMER_5527 or MetaCyc_GHSL_1385_MONOMER_5528 or MetaCyc_GHSL_1385_MONOMER_5529 or MetaCyc_GHSL_1385_MONOMER_5530 or MetaCyc_GHSL_1385_MONOMER_5531 or MetaCyc_GHSL_1385_MONOMER_5532 or MetaCyc_GHSL_1385_MONOMER_5533 or MetaCyc_GHSL_1385_MONOMER_5534 or MetaCyc_GHSL_1385_MONOMER_5535 or MetaCyc_GHSL_1385_MONOMER_5536 or MetaCyc_GHSL_1385_MONOMER_5537 or MetaCyc_GHSL_1385_MONOMER_5538 or MetaCyc_GHSL_1385_MONOMER_5539 or MetaCyc_GHSL_1385_MONOMER_5540 or MetaCyc_GHSL_1385_MONOMER_5541 or MetaCyc_GHSL_1385_MONOMER_5542 or MetaCyc_GHSL_1385_MONOMER_5543 or MetaCyc_GHSL_1385_MONOMER_5544 or MetaCyc_GHSL_1385_MONOMER_5545 or MetaCyc_GHSL_1385_MONOMER_5546 or MetaCyc_GHSL_1385_MONOMER_5547 or MetaCyc_GHSL_1385_MONOMER_5548 or MetaCyc_GHSL_1385_MONOMER_5549 or MetaCyc_GHSL_1385_MONOMER_5550 or MetaCyc_GHSL_1385_MONOMER_5551 or MetaCyc_GHSL_1385_MONOMER_5552 or MetaCyc_GHSL_1385_MONOMER_5553 or MetaCyc_GHSL_1385_MONOMER_5554 or MetaCyc_GHSL_1385_MONOMER_5555 or MetaCyc_GHSL_1385_MONOMER_5556 or MetaCyc_GHSL_1385_MONOMER_5557 or MetaCyc_GHSL_1385_MONOMER_5558 or MetaCyc_GHSL_1385_MONOMER_5559 or MetaCyc_GHSL_1385_MONOMER_5560 or MetaCyc_GHSL_1385_MONOMER_5561 or MetaCyc_GHSL_1385_MONOMER_5562 or MetaCyc_GHSL_1385_MONOMER_5563 or MetaCyc_GHSL_1385_MONOMER_5564 or MetaCyc_GHSL_1385_MONOMER_5565 or MetaCyc_GHSL_1385_MONOMER_5566 or MetaCyc_GHSL_1385_MONOMER_5567 or MetaCyc_GHSL_1385_MONOMER_5568 or MetaCyc_GHSL_1385_MONOMER_5569 or MetaCyc_GHSL_1385_MONOMER_5570 or MetaCyc_GHSL_1385_MONOMER_5571 or MetaCyc_GHSL_1385_MONOMER_5572 or MetaCyc_GHSL_1385_MONOMER_5573 or MetaCyc_GHSL_1385_MONOMER_5574 or MetaCyc_GHSL_1385_MONOMER_5575 or MetaCyc_GHSL_1385_MONOMER_5576 or MetaCyc_GHSL_1385_MONOMER_5577 or MetaCyc_GHSL_1385_MONOMER_5578 or MetaCyc_GHSL_1385_MONOMER_5579 or MetaCyc_GHSL_1385_MONOMER_5580 or MetaCyc_GHSL_1385_MONOMER_5581 or MetaCyc_GHSL_1385_MONOMER_5582 or MetaCyc_GHSL_1385_MONOMER_5583 or MetaCyc_GHSL_1385_MONOMER_5584 or MetaCyc_GHSL_1385_MONOMER_5585 or MetaCyc_GHSL_1385_MONOMER_5586 or MetaCyc_GHSL_1385_MONOMER_5587 or MetaCyc_GHSL_1385_MONOMER_5588 or MetaCyc_GHSL_1385_MONOMER_5589 or MetaCyc_GHSL_1385_MONOMER_5590 or MetaCyc_GHSL_1385_MONOMER_5591 or MetaCyc_GHSL_1385_MONOMER_5592 or MetaCyc_GHSL_1385_MONOMER_5593 or MetaCyc_GHSL_1385_MONOMER_5594 or MetaCyc_GHSL_1385_MONOMER_5595 or MetaCyc_GHSL_1385_MONOMER_5596 or MetaCyc_GHSL_1385_MONOMER_5597 or MetaCyc_GHSL_1385_MONOMER_5598 or MetaCyc_GHSL_1385_MONOMER_5599 or MetaCyc_GHSL_1385_MONOMER_5600 or MetaCyc_GHSL_1385_MONOMER_5601 or MetaCyc_GHSL_1385_MONOMER_5602 or MetaCyc_GHSL_1385_MONOMER_5603 or MetaCyc_GHSL_1385_MONOMER_5604 or MetaCyc_GHSL_1385_MONOMER_5605 or MetaCyc_GHSL_1385_MONOMER_5606 or MetaCyc_GHSL_1385_MONOMER_5607 or MetaCyc_GHSL_1385_MONOMER_5608 or MetaCyc_GHSL_1385_MONOMER_5609 or MetaCyc_GHSL_1385_MONOMER_5610 or MetaCyc_GHSL_1385_MONOMER_5611 or MetaCyc_GHSL_1385_MONOMER_5612 or MetaCyc_GHSL_1385_MONOMER_5613 or MetaCyc_GHSL_1385_MONOMER_5614 or MetaCyc_GHSL_1385_MONOMER_5615 or MetaCyc_GHSL_1385_MONOMER_5616 or MetaCyc_GHSL_1385_MONOMER_5617 or MetaCyc_GHSL_1385_MONOMER_5618 or MetaCyc_GHSL_1385_MONOMER_5619 or MetaCyc_GHSL_1385_MONOMER_5620 or MetaCyc_GHSL_1385_MONOMER_5621 or MetaCyc_GHSL_1385_MONOMER_5622 or MetaCyc_GHSL_1385_MONOMER_5623 or MetaCyc_GHSL_1385_MONOMER_5624 or MetaCyc_GHSL_1385_MONOMER_5625 or MetaCyc_GHSL_1385_MONOMER_5626 or MetaCyc_GHSL_1385_MONOMER_5627 or MetaCyc_GHSL_1385_MONOMER_5628 or MetaCyc_GHSL_1385_MONOMER_5629 or MetaCyc_GHSL_1385_MONOMER_5630 or MetaCyc_GHSL_1385_MONOMER_5631 or MetaCyc_GHSL_1385_MONOMER_5632 or MetaCyc_GHSL_1385_MONOMER_5633 or MetaCyc_GHSL_1385_MONOMER_5634 or MetaCyc_GHSL_1385_MONOMER_5635 or MetaCyc_GHSL_1385_MONOMER_5636 or MetaCyc_GHSL_1385_MONOMER_5637 or MetaCyc_GHSL_1385_MONOMER_5638 or MetaCyc_GHSL_1385_MONOMER_5639 or MetaCyc_GHSL_1385_MONOMER_5640 or MetaCyc_GHSL_1385_MONOMER_5641 or MetaCyc_GHSL_1385_MONOMER_5642 or MetaCyc_GHSL_1385_MONOMER_5643 or MetaCyc_GHSL_1385_MONOMER_5644 or MetaCyc_GHSL_1385_MONOMER_5645 or MetaCyc_GHSL_1385_MONOMER_5646 or MetaCyc_GHSL_1385_MONOMER_5647 or MetaCyc_GHSL_1385_MONOMER_5648 or MetaCyc_GHSL_1385_MONOMER_5649 or MetaCyc_GHSL_1385_MONOMER_5650 or MetaCyc_GHSL_1385_MONOMER_5651 or MetaCyc_GHSL_1385_MONOMER_5652 or MetaCyc_GHSL_1385_MONOMER_5653 or MetaCyc_GHSL_1385_MONOMER_5654 or MetaCyc_GHSL_1385_MONOMER_5655 or MetaCyc_GHSL_1385_MONOMER_5656 or MetaCyc_GHSL_1385_MONOMER_5657 or MetaCyc_GHSL_1385_MONOMER_5658 or MetaCyc_GHSL_1385_MONOMER_5659 or MetaCyc_GHSL_1385_MONOMER_5660 or MetaCyc_GHSL_1385_MONOMER_5661 or MetaCyc_GHSL_1385_MONOMER_5662 or MetaCyc_GHSL_1385_MONOMER_5663 or MetaCyc_GHSL_1385_MONOMER_5664 or MetaCyc_GHSL_1385_MONOMER_5665 or MetaCyc_GHSL_1385_MONOMER_5666 or MetaCyc_GHSL_1385_MONOMER_5667 or MetaCyc_GHSL_1385_MONOMER_5668 or MetaCyc_GHSL_1385_MONOMER_5669 or MetaCyc_GHSL_1385_MONOMER_5670 or MetaCyc_GHSL_1385_MONOMER_5671 or MetaCyc_GHSL_1385_MONOMER_5672 or MetaCyc_GHSL_1385_MONOMER_5673 or MetaCyc_GHSL_1385_MONOMER_5674 or MetaCyc_GHSL_1385_MONOMER_5675 or MetaCyc_GHSL_1385_MONOMER_5676 or MetaCyc_GHSL_1385_MONOMER_5677 or MetaCyc_GHSL_1385_MONOMER_5678 or MetaCyc_GHSL_1385_MONOMER_5679 or MetaCyc_GHSL_1385_MONOMER_5680 or MetaCyc_GHSL_1385_MONOMER_5681 or MetaCyc_GHSL_1385_MONOMER_5682 or MetaCyc_GHSL_1385_MONOMER_5683 or MetaCyc_GHSL_1385_MONOMER_5684 or MetaCyc_GHSL_1385_MONOMER_5685 or MetaCyc_GHSL_1385_MONOMER_5686 or MetaCyc_GHSL_1385_MONOMER_5687 or MetaCyc_GHSL_1385_MONOMER_5688 or MetaCyc_GHSL_1385_MONOMER_5689 or MetaCyc_GHSL_1385_MONOMER_5690 or MetaCyc_GHSL_1385_MONOMER_5691 or MetaCyc_GHSL_1385_MONOMER_5692 or MetaCyc_GHSL_1385_MONOMER_5693 or MetaCyc_GHSL_1385_MONOMER_5694 or MetaCyc_GHSL_1385_MONOMER_5695 or MetaCyc_GHSL_1385_MONOMER_5696 or MetaCyc_GHSL_1385_MONOMER_5697 or MetaCyc_GHSL_1385_MONOMER_5698 or MetaCyc_GHSL_1385_MONOMER_5699 or MetaCyc_GHSL_1385_MONOMER_5700 or MetaCyc_GHSL_1385_MONOMER_5701 or MetaCyc_GHSL_1385_MONOMER_5702 or MetaCyc_GHSL_1385_MONOMER_5703 or MetaCyc_GHSL_1385_MONOMER_5704 or MetaCyc_GHSL_1385_MONOMER_5705 or MetaCyc_GHSL_1385_MONOMER_5706 or MetaCyc_GHSL_1385_MONOMER_5707 or MetaCyc_GHSL_1385_MONOMER_5708 or MetaCyc_GHSL_1385_MONOMER_5709 or MetaCyc_GHSL_1385_MONOMER_5710 or MetaCyc_GHSL_1385_MONOMER_5711 or MetaCyc_GHSL_1385_MONOMER_5712 or MetaCyc_GHSL_1385_MONOMER_5713 or MetaCyc_GHSL_1385_MONOMER_5714 or MetaCyc_GHSL_1385_MONOMER_5715 or MetaCyc_GHSL_1385_MONOMER_5716 or MetaCyc_GHSL_1385_MONOMER_5717 or MetaCyc_GHSL_1385_MONOMER_5718 or MetaCyc_GHSL_1385_MONOMER_5719 or MetaCyc_GHSL_1385_MONOMER_5720 or MetaCyc_GHSL_1385_MONOMER_5721 or MetaCyc_GHSL_1385_MONOMER_5722 or MetaCyc_GHSL_1385_MONOMER_5723 or MetaCyc_GHSL_1385_MONOMER_5724 or MetaCyc_GHSL_1385_MONOMER_5725 or MetaCyc_GHSL_1385_MONOMER_5726 or MetaCyc_GHSL_1385_MONOMER_5727 or MetaCyc_GHSL_1385_MONOMER_5728 or MetaCyc_GHSL_1385_MONOMER_5729 or MetaCyc_GHSL_1385_MONOMER_5730 or MetaCyc_GHSL_1385_MONOMER_5731 or MetaCyc_GHSL_1385_MONOMER_5732 or MetaCyc_GHSL_1385_MONOMER_5733 or MetaCyc_GHSL_1385_MONOMER_5734 or MetaCyc_GHSL_1385_MONOMER_5735 or MetaCyc_GHSL_1385_MONOMER_5736 or MetaCyc_GHSL_1385_MONOMER_5737 or MetaCyc_GHSL_1385_MONOMER_5738 or MetaCyc_GHSL_1385_MONOMER_5739 or MetaCyc_GHSL_1385_MONOMER_5740 or MetaCyc_GHSL_1385_MONOMER_5741 or MetaCyc_GHSL_1385_MONOMER_5742 or MetaCyc_GHSL_1385_MONOMER_5743 or MetaCyc_GHSL_1385_MONOMER_5744 or MetaCyc_GHSL_1385_MONOMER_5745 or MetaCyc_GHSL_1385_MONOMER_5746 or MetaCyc_GHSL_1385_MONOMER_5747 or MetaCyc_GHSL_1385_MONOMER_5748 or MetaCyc_GHSL_1385_MONOMER_5749 or MetaCyc_GHSL_1385_MONOMER_5750 or MetaCyc_GHSL_1385_MONOMER_5751 or MetaCyc_GHSL_1385_MONOMER_5752 or MetaCyc_GHSL_1385_MONOMER_5753 or MetaCyc_GHSL_1385_MONOMER_5754 or MetaCyc_GHSL_1385_MONOMER_5755 or MetaCyc_GHSL_1385_MONOMER_5756 or MetaCyc_GHSL_1385_MONOMER_5757 or MetaCyc_GHSL_1385_MONOMER_5758 or MetaCyc_GHSL_1385_MONOMER_5759 or MetaCyc_GHSL_1385_MONOMER_5760 or MetaCyc_GHSL_1385_MONOMER_5761 or MetaCyc_GHSL_1385_MONOMER_5762 or MetaCyc_GHSL_1385_MONOMER_5763 or MetaCyc_GHSL_1385_MONOMER_5764 or MetaCyc_GHSL_1385_MONOMER_5765 or MetaCyc_GHSL_1385_MONOMER_5766 or MetaCyc_GHSL_1385_MONOMER_5767 or MetaCyc_GHSL_1385_MONOMER_5768 or MetaCyc_GHSL_1385_MONOMER_5769 or MetaCyc_GHSL_1385_MONOMER_5770 or MetaCyc_GHSL_1385_MONOMER_5771 or MetaCyc_GHSL_1385_MONOMER_5772 or MetaCyc_GHSL_1385_MONOMER_5773 or MetaCyc_GHSL_1385_MONOMER_5774 or MetaCyc_GHSL_1385_MONOMER_5775 or MetaCyc_GHSL_1385_MONOMER_5776 or MetaCyc_GHSL_1385_MONOMER_5777 or MetaCyc_GHSL_1385_MONOMER_5778 or MetaCyc_GHSL_1385_MONOMER_5779 or MetaCyc_GHSL_1385_MONOMER_5780 or MetaCyc_GHSL_1385_MONOMER_5781 or MetaCyc_GHSL_1385_MONOMER_5782 or MetaCyc_GHSL_1385_MONOMER_5783 or MetaCyc_GHSL_1385_MONOMER_5784 or MetaCyc_GHSL_1385_MONOMER_5785 or MetaCyc_GHSL_1385_MONOMER_5786 or MetaCyc_GHSL_1385_MONOMER_5787 or MetaCyc_GHSL_1385_MONOMER_5788 or MetaCyc_GHSL_1385_MONOMER_5789 or MetaCyc_GHSL_1385_MONOMER_5790 or MetaCyc_GHSL_1385_MONOMER_5791 or MetaCyc_GHSL_1385_MONOMER_5792 or MetaCyc_GHSL_1385_MONOMER_5793 or MetaCyc_GHSL_1385_MONOMER_5794 or MetaCyc_GHSL_1385_MONOMER_5795 or MetaCyc_GHSL_1385_MONOMER_5796 or MetaCyc_GHSL_1385_MONOMER_5797 or MetaCyc_GHSL_1385_MONOMER_5798 or MetaCyc_GHSL_2850_MONOMER or MetaCyc_GHSL_3575_MONOMER.
- H(+) + NADH(2-) + glycerone ⇌ NAD(+) + alditol in the intracellular. glycerol:NAD+ 2-oxidoreductase (EC 1.1.1.1, 1.1.1.14, 1.1.1.287, 1.1.1.6, 1.1.99.22), no gene assigned.
- H(+) + sn-glycerol 3-phosphate(2-) + ADP ⇌ ATP + alditol in the intracellular. ATP:glycerol 3-phosphotransferase (EC 2.7.1.30), encoded by BCAH820_1106 or MetaCyc_GHSL_1117_MONOMER.
- H2O + sn-glycerol 3-phosphate(2-) ⇌ alditol + phosphate in the intracellular. sn-glycerol-3-phosphate phosphohydrolase (EC 3.1.3.21), encoded by BCAH820_1106.
- H2O + a triacylglycerol ⇌ H(+) + 1,2-diacyl-sn-glycerol + fatty acid anion in the intracellular. triacylglycerol acylhydrolase (EC 3.1.1.3, 3.1.1.34, 3.1.1.79), encoded by BCAH820_2624 or BCAH820_4974.
- H(+) + UDP + 3-D-Glucosyl-1,2-diacylglycerol ⇌ UDP-D-glucose(2-) + 1,2-diacyl-sn-glycerol in the intracellular. UDPglucose:1,2-diacylglycerol 3-D-glucosyltransferase (EC 2.4.1.157), encoded by BCAH820_0492.
- H2O + 1,2-diacyl-sn-glycerol ⇌ H(+) + a monoacylglycerol + fatty acid anion in the intracellular. 1,2-diacyl-sn-glycerol acylhydrolase (EC 3.1.1.-, 3.1.1.3, 3.1.1.79), encoded by BCAH820_2624 or BCAH820_4974.
- H(+) + a 1,2-diacylglycerol-3-phosphate + ADP ⇌ ATP + 1,2-diacyl-sn-glycerol in the intracellular. ATP:1,2-diacylglycerol 3-phosphotransferase (EC 2.7.1.107), encoded by BCAH820_4324 or MetaCyc_GHSL_4337_MONOMER.
- 1,2-diacyl-sn-glycerol + phosphate ⇌ a 1,2-diacylglycerol-3-phosphate + H2O in the intracellular. 1,2-diacyl-sn-glycerol 3-phosphate phosphohydrolase (EC 3.1.3.4, 3.1.3.81), encoded by BCAH820_4324.
- a 1,2-diacylglycerol-3-phosphate + CoA ⇌ 1-acyl-sn-glycerol 3-phosphate + acyl-CoA in the intracellular. acyl-CoA:1-acyl-sn-glycerol-3-phosphate 2-O-acyltransferase (EC 2.3.1.51), encoded by BCAH820_0226 or BCAH820_2267 or MetaCyc_GHSL_231_MONOMER or MetaCyc_GHSL_2280_MONOMER.
- CoA + 1-acyl-sn-glycerol 3-phosphate ⇌ acyl-CoA + sn-glycerol 3-phosphate(2-) in the intracellular. acyl-CoA:sn-glycerol-3-phosphate 1-O-acyltransferase (EC 2.3.1.15), encoded by BCAH820_3615 or BCAH820_3867 or MetaCyc_GHSL_2497_MONOMER or MetaCyc_GHSL_3628_MONOMER or MetaCyc_GHSL_3880_MONOMER.
- CoA + a triacylglycerol ⇌ acyl-CoA + 1,2-diacyl-sn-glycerol in the intracellular. acyl-CoA:1,2-diacyl-sn-glycerol O-acyltransferase (EC 2.3.1.20), encoded by BCAH820_2624 or BCAH820_4974.
- H(+) + ADP + glycerone phosphate ⇌ ATP + glycerone in the intracellular. ATP:glycerone phosphotransferase (EC 2.7.1.29), encoded by BCAH820_1047 or BCAH820_1049 or MetaCyc_GHSL_1060_MONOMER.